AGORA2 Enterococcus faecalis T1: Exchange/demand reaction
Organism: Enterococcus faecalis T1
186 reactions and 131 genes.

reaction | equation | compartment | EC | gene rule | PMID
DM_atp_c_: Demand for ATP, Cytosolic | ATP + H2O -> ADP + H+ + phosphate | cytosol | - | - | -
dreplication: DNA replication | -> DNA replication | cytosol | - | (WP_002357644.1 or EFAG_RS17195) and (WP_002385820.1 or EFAG_RS19755 or WP_002358253.1 or WP_002357344.1 or EFAG_RS15940 or WP_002364599.1 or EFAG_RS10815) and (WP_002356017.1 or EFAG_RS10800) and EFAG_RS06360 and EFAG_RS17115 and unknown gene and EFAG_RS12215 and EFAG_RS06485 and (EFAG_RS18085 or EFAG_RS09695) and EFAG_RS08935 and (WP_002357484.1 or EFAG_RS16580) and (EFAG_RS10805 or WP_002356018.1) and (EFAG_RS17120 or WP_002357626.1) and EFAG_RS17060 and EFAG_RS10785 and EFAG_RS16740 and EFAG_RS10505 and EFAG_RS16735 and EFAG_RS08940 and (EFAG_RS10780 or WP_002356013.1) and EFAG_RS13480 and EFAG_RS12125 and unknown gene | -
pbiosynthesis: Protein biosynthesis | -> Protein biosynthesis | cytosol | - | EFAG_RS11600 and EFAG_RS18850 and EFAG_RS18855 and EFAG_RS11620 and EFAG_RS06605 and EFAG_RS12435 and unknown gene and EFAG_RS10150 and EFAG_RS13620 and EFAG_RS11615 and EFAG_RS10980 and EFAG_RS10140 and EFAG_RS11555 and EFAG_RS11540 and (WP_002398711.1 or EFAG_RS11815) and EFAG_RS10775 and EFAG_RS11605 and EFAG_RS10830 and EFAG_RS11570 and EFAG_RS11565 and EFAG_RS09845 and (EFAG_RS11610 or EFAG_RS06000) and EFAG_RS05915 and EFAG_RS13665 and EFAG_RS13660 and EFAG_RS09920 and EFAG_RS18580 and EFAG_RS12025 and (EFAG_RS15870 or EFAG_RS08500) and EFAG_RS08960 and EFAG_RS10970 and EFAG_RS07155 and EFAG_RS05910 and EFAG_RS09850 and EFAG_RS12425 and EFAG_RS11590 and (EFAG_RS12605 or EFAG_RS13995) and EFAG_RS11510 and EFAG_RS09330 and EFAG_RS11545 and EFAG_RS13820 and EFAG_RS16360 and EFAG_RS11680 and EFAG_RS11665 and EFAG_RS11640 and EFAG_RS13355 and EFAG_RS11625 and EFAG_RS12430 and EFAG_RS11840 and EFAG_RS08950 and EFAG_RS10820 and EFAG_RS17570 and EFAG_RS13495 and EFAG_RS06405 and EFAG_RS11515 and EFAG_RS10810 and EFAG_RS08955 and EFAG_RS11580 and EFAG_RS11630 and EFAG_RS14965 and EFAG_RS11560 and EFAG_RS14970 and (EFAG_RS12365 or EFAG_RS05995 or EFAG_RS12035) and EFAG_RS13695 and EFAG_RS06630 and EFAG_RS11585 and EFAG_RS11575 and EFAG_RS11660 and EFAG_RS11635 and EFAG_RS15310 and (EFAG_RS10570 or EFAG_RS11225) and EFAG_RS10305 and EFAG_RS10525 and EFAG_RS11670 and EFAG_RS11550 and (EFAG_RS06370 or WP_002392687.1) and EFAG_RS11595 | -
rtranscription: RNA transcription | -> RNA transcription | cytosol | - | (EFAG_RS17190 or WP_002357643.1) and EFAG_RS18495 and EFAG_RS18130 and EFAG_RS15305 and EFAG_RS05880 and unknown gene and EFAG_RS06480 and (EFAG_RS10770 or WP_002356011.1) and unknown gene and EFAG_RS05885 and EFAG_RS18490 and EFAG_RS17025 and EFAG_RS11675 | -
Boundary reactions, cytosol, leaves the system: 2-(Hydroxymethyl)phenol; 4-Hydroxy-benzyl alcohol; 5-deoxyribose; 5-Methylthio-D-ribose; glycolaldehyde; Hydroquinone; Sodium; teichuronic acid (GlcA + GalNac, 45 repeating unit).
Boundary reactions, cytosol, both ways: 4,5-dihydroxy-2,3-pentanedione; Produced biomass; Peptidoglycan polymer (n-1 subunits).
Boundary reactions, extracellular space, both ways: 1,5-Diaminopentane; 2-Oxobutanoate; L-dopa; 4-Aminobenzoate; 4-Amino-5-hydroxymethyl-2-methylpyrimidine; 5-Fluorouracil; 5-Methyltetrahydrofolate; 7-Aminoclonazepam; chenodeoxycholate; Acetate; Acetaldehyde; N-acetyl-D-glucosamine; (R)-Acetoin; Adenine; Adenosine; Adenosylcobalamin; L-alanine; L-alanyl-L-aspartate; L-alanyl-L-glutamine; L-alanyl-L-glutamate; L-alanylglycine; L-alanyl-L-histidine; L-alanyl-L-leucine; L-alanyl-L-threonine; Allantoin; 7-Amino Nitrozepam; L-arabinose; Arbutin; L-arginine; Arsenobetaine; L-asparagine; L-aspartate; Biotin; calcium(2+); Cob(I)alamin; Cob(II)alamin; Cadmium; cellobiose; L-cysteinylglycine; Chloramphenicol; Choline; Cholate; Choline sulfate; Citrate; Chloride; Carbon dioxide; Co2+; L-Carnitine; cytosine; crotonobetaine; Cu2+; L-cysteine; Clonazepam; Gemcitabine; 2,2-Difluorodeoxyuridine; glycochenodeoxycholate; Dopamine; 2-deoxy-D-ribose; Ethanolamine; Ethanol; 5-Fluorocytosine; Fe2+; Fe3+; Ferrichrome; Folate; Formate; D-Fructose; D-Galactose; galactitol; D-Glucosamine; gamma-butyrobetaine; glycocholate; D-glucose; D-gluconate; L-glutamine; L-glutamate; Glycine; Glycyl-L-asparagine; Glycyl-L-aspartate; glycine betaine; Glycerol; Gly-Cys; Glycyl-L-glutamine; Glycyl-L-glutamate; Glycylleucine; Glycyl-L-methionine; Glycylphenylalanine; Glycylproline; Glycyl-L-tyrosine; Guanine; proton; Water; Hydrogen sulfide; Hg2+; L-histidine; Hypoxanthine; L-isoleucine; potassium; Kestose (2 fru, 1 glc inulin-type fructo-oligosaccharide); Kestopentaose (4 fru, 1 glc inulin-type fructo-oligosaccharide); Kestotetraose (3 fru, 1 glc inulin-type fructo-oligosaccharide); L-lactate; Lactulose; Lactose; L-leucine; L-lysine; L-malate; Maltose; Maltohexaose; maltotriose; D-Mannose; D-Methionine; L-methionine; L-methionyl-L-alanine; L-methionine-R-sulfoxide; L-Methionine Sulfoxide; magnesium; Mn2+; D-Mannitol; Menaquinone 7; Menaquinone 8; Sodium; Nicotinate; Nitrosochloramphenicol; Ammonium; NMN; Nitrite; Nitrate; Nitrazepam, Benzalin, Neozepam; O2; Ornithine; Lead; L-phenylalanine; Protoheme; hydrogenphosphate; (R)-Pantothenate; Diphosphate; L-proline; Putrescine; Pyridoxamine; Pyridoxal; Pyridoxine; Pyruvate; Ubiquinone-8; R406; R788 (Fostamatinib); D-ribose; Riboflavin; Salicin; D-glucitol.
Boundary reactions, extracellular space, both ways: L-serine; sulfate; Spermidine; Succinate; Sucrose; Taurine; taurocholate; taurochenodeoxycholate; 5,6,7,8-Tetrahydrofolate; Thiamin; L-threonine; trimethylamine; Trimethylamine N-oxide; Trehalose; L-tryptophan; Tyramine; L-tyrosine; uracil; L-valine; Xanthine; Zinc.